simpleRev_recon3 (sysbiolux/ISB705MetabolicNetworkModeling): Heme degradation
Organism: Homo sapiens
4 reactions and 5 genes.

- 3 Oxygen + 5 Proton + 3 Nicotinamide Adenine Dinucleotide Phosphate - Reduced + Protoheme → 3 Water + 3 Nicotinamide Adenine Dinucleotide Phosphate + Biliverdin + Carbon Monoxide + Iron (Fe2+) in the cytosol. Heme Oxygenase 1 (EC 1.14.99.3), encoded by HMOX1 or HMOX2. PMID 16356137. TDV (4/28/2004) There are conflicting data on how many moles of NADPH consumed per mole of Biliverdine (Tenhunen 1969, Ryter, 2000). Heme oxygenase is a well known enzyme
- Proton + Nicotinamide Adenine Dinucleotide Phosphate - Reduced + Biliverdin → Nicotinamide Adenine Dinucleotide Phosphate + Bilirubin in the cytosol. NAD (P)H Biliverdin Reductase (EC 1.3.1.24), encoded by BLVRB or BLVRA. PMID 12456881, 7656592, 8117274.
- Bilirubin + Uridine-5'-Diphosphate-Glucuronate ⇌ Uridine Diphosphate + Mono(Glucosyluronic Acid)Bilirubin in the cytosol. UDP-Glucuronosyltransferase 1-10 Precursor, Cytosol, no gene assigned. PMID 21749716. taken from RBC model
- Mono(Glucosyluronic Acid)Bilirubin + Uridine-5'-Diphosphate-Glucuronate → Bis(Beta-Glucosyluronate)Bilirubin + Uridine Diphosphate in the endoplasmic reticulum. Bilirubin Di-Glucuronide Production, encoded by UGT1A8. PMID 6806320, 19880533. production of bilirubin-di-glucuronide in the enterocyte. It is then released into the lumen.

Genes: BLVRB, BLVRA, HMOX1, HMOX2, UGT1A8